One subsystem of AGORA2 Staphylococcus aureus M0467, a genome-scale metabolic model of Staphylococcus aureus M0467, version 2.01: 12 reactions and 9 genes.

1. 4-amino-5-hydroxymethyl-2-methylpyrimidine synthetase
   5-amino-1-(5-phospho-D-ribosyl)imidazole + H2O → 4-Amino-5-hydroxymethyl-2-methylpyrimidine + glycolaldehyde + 0.5 O2 + phosphate  (cytosol)

2. hydroxymethylpyrimidine kinase (ATP), EC 2.7.1.49
   4-Amino-5-hydroxymethyl-2-methylpyrimidine + ATP → 4-Amino-2-methyl-5-phosphomethylpyrimidine + ADP + H+  (cytosol)
   Genes: U15_RS10110

3. phosphomethylpyrimidine kinase, EC 2.7.4.7
   4-Amino-2-methyl-5-phosphomethylpyrimidine + ATP → 2-Methyl-4-amino-5-hydroxymethylpyrimidine diphosphate + ADP  (cytosol)
   Genes: 1157031.3.1207_18.peg

4. thiamine-phosphate diphosphorylase, EC 2.5.1.3
   2-Methyl-4-amino-5-hydroxymethylpyrimidine diphosphate + 4-Methyl-5-(2-phosphoethyl)-thiazole + H+ → Diphosphate + Thiamin monophosphate  (cytosol)
   Genes: U15_RS10100

5. Thiamin Phosphatase, EC 3.1.3.1, 3.1.3.100, 3.1.3.2
   H2O + Thiamin monophosphate → phosphate + Thiamin  (cytosol)

6. Thiamin Pyrophosphokinase (Ec 2.7.6.2)
   ATP + Thiamin → AMP + H+ + Thiamine diphosphate  (cytosol)
   Genes: U15_RS05585

7. thiaminase, EC 3.5.99.2
   H2O + Thiamin → 4-Amino-5-hydroxymethyl-2-methylpyrimidine + 4-Methyl-5-(2-hydroxyethyl)-thiazole + H+  (cytosol)
   Genes: U15_RS10115

8. hydroxyethylthiazole kinase, EC 2.7.1.50
   4-Methyl-5-(2-hydroxyethyl)-thiazole + ATP → 4-Methyl-5-(2-phosphoethyl)-thiazole + ADP + H+  (cytosol)
   Genes: U15_RS10105

9. Thiamine-phosphate diphosphorylase
   2-Methyl-4-amino-5-hydroxymethylpyrimidine diphosphate + 4-Methyl-5-[2-(phosphonooxy)ethyl]-1,3-thiazole-2-carboxylate + 2 H+ ⇌ CO2 + Diphosphate + Thiamin monophosphate  (cytosol)
   Genes: 1157031.3.1205_5.peg

10. 4-amino-2-methyl-5-phosphomethylpyrimidine synthetase
   5-amino-1-(5-phospho-D-ribosyl)imidazole + H2O + NAD+ → 4-Amino-2-methyl-5-phosphomethylpyrimidine + 2 Formate + 3 H+ + NADH  (cytosol)

11. tRNA uracil 4-sulfurtransferase
   Adenylyl-[ThiS protein] + S-sulfanylcysteine-[IscS protein] + NADPH ⇌ AMP + HS-[IscS protein] + NADP+ + Thiocarboxy-[ThiS protein]  (cytosol)
   Genes: 1157031.3.811_21.peg

12. thiazole phosphate synthesis
   ATP + L-cysteine + 1-deoxy-D-xylulose 5-phosphate + L-tyrosine → 4-Hydroxy-benzyl alcohol + 4-Methyl-5-(2-phosphoethyl)-thiazole + L-alanine + AMP + CO2 + H2O + H+ + Diphosphate  (cytosol)
   Genes: unknown gene and U15_RS07550 and unknown genes

Genes: U15_RS10105, U15_RS10110, 1157031.3.1207_18.peg, 1157031.3.811_21.peg, U15_RS07550, U15_RS05585, U15_RS10115, U15_RS10100, 1157031.3.1205_5.peg

Subsystem: Thiamine metabolism